# Cardiolipin Biosynthesis CL(14:0/i-14:0/a-15:0/i-17:0) (PW204813)

Organism: Homo sapiens
Category: Metabolic

## Description
Cardiolipin (CL) is an important component of the inner mitochondrial membrane where it constitutes about 20% of the total lipid composition. It is essential for the optimal function of numerous enzymes that are involved in mitochondrial energy metabolism (Wikipedia). Cardiolipin biosynthesis occurs mainly in the mitochondria, but there also exists an alternative synthesis route for CDP-diacylglycerol that takes place in the endoplasmic reticulum. This second route may supplement this pathway. All membrane-localized enzymes are coloured dark green in the image. First, dihydroxyacetone phosphate (or glycerone phosphate) from glycolysis is used by the cytosolic enzyme glycerol-3-phosphate dehydrogenase [NAD(+)] to synthesize sn-glycerol 3-phosphate. Second, the mitochondrial outer membrane enzyme glycerol-3-phosphate acyltransferase esterifies an acyl-group to the sn-1 position of sn-glycerol 3-phosphate to form 1-acyl-sn-glycerol 3-phosphate (lysophosphatidic acid or LPA). Third, the enzyme 1-acyl-sn-glycerol-3-phosphate acyltransferase converts LPA into phosphatidic acid (PA or 1,2-diacyl-sn-glycerol 3-phosphate) by esterifying an acyl-group to the sn-2 position of the glycerol backbone. PA is then transferred to the inner mitochondrial membrane to continue cardiolipin synthesis. Fourth, magnesium-dependent phosphatidate cytidylyltransferase catalyzes the conversion of PA into CDP-diacylglycerol. Fifth, CDP-diacylglycerol--glycerol-3-phosphate 3-phosphatidyltransferase synthesizes phosphatidylglycerophosphate (PGP). Sixth, phosphatidylglycerophosphatase and protein-tyrosine phosphatase dephosphorylates PGP to form phosphatidylglycerol (PG). Last, cardiolipin synthase catalyzes the synthesis of cardiolipin by transferring a phosphatidyl group from a second CDP-diacylglycerol to PG. It requires a divalent metal cation cofactor.

## Reactions among these elements
1. Dihydroxyacetone phosphate + NADH => Glycerol 3-phosphate + NAD; catalysed by Glycerol-3-phosphate dehydrogenase [NAD(+)], cytoplasmic (GPD1)
2. Tetradecanoyl-CoA  + Glycerol 3-phosphate => Coenzyme A + LysoPA(14:0/0:0); catalysed by Glycerol-3-phosphate acyltransferase (GPAM), glycerol-3-phosphate acyltransferase

## Proteins
Glycerol-3-phosphate dehydrogenase [NAD(+)], cytoplasmic (GPD1, P21695); 1-Acyl-sn-glycerol-3-phosphate acyltransferase epsilon (AGPAT5, Q9NUQ2); Phosphatidate cytidylyltransferase 2 (CDS2, O95674); CDP-diacylglycerol--glycerol-3-phosphate 3-phosphatidyltransferase, mitochondrial (PGS1, Q32NB8); Phosphatidylglycerophosphatase and protein-tyrosine phosphatase 1 (PTPMT1, Q8WUK0); Cardiolipin synthase (CRLS1, Q9UJA2); Glycerol-3-phosphate acyltransferase

## Genes in the diagram
GPAM

## Metabolites
CDP-DG(a-15:0/i-17:0); Coenzyme A; Cytidine monophosphate; Cytidine triphosphate; Dihydroxyacetone phosphate; Glycerol 3-phosphate; Hydrogen Ion; Isotetradecanoyl-CoA; LysoPA(14:0/0:0); NAD; NADH; PG(16:0/16:0); Phosphate; Pyrophosphate; Tetradecanoyl-CoA ; Water

## References
PMID 16678169, PMID 21173190, PMID 22409430, PMID 16460752